Vitamin B2 metabolism in Bacteroides stercoris CC31F
Subsystem of AGORA2 Bacteroides stercoris CC31F, a genome-scale metabolic model of Bacteroides stercoris CC31F, version 2.01. It holds 13 reactions and 14 genes.

1. 3,4-Dihydroxy-2-butanone-4-phosphate synthase (DB4PS), EC 4.1.99.12
   D-ribulose 5-phosphate(2-) -> 3,4-dihydroxy-2-butanone 4-phosphate + Formate + H+  (cytosol)
   Genes: 1073351.3.768_6.peg

2. riboflavin synthase (RBFSa), EC 2.5.1.9
   4-(1-D-Ribitylamino)-5-aminouracil + 3,4-dihydroxy-2-butanone 4-phosphate -> 6,7-Dimethyl-8-(1-D-ribityl)lumazine + 2 H2O + phosphate  (cytosol)
   Genes: 1073351.3.1270_8.peg

3. riboflavin synthase (RBFSb), EC 2.5.1.9
   2 6,7-Dimethyl-8-(1-D-ribityl)lumazine -> 4-(1-D-Ribitylamino)-5-aminouracil + Riboflavin  (cytosol)
   Genes: 1073351.3.2238_10.peg

4. Riboflavin Kinase (RBFK), EC 2.7.1.26
   ATP + Riboflavin -> ADP + FMN + H+  (cytosol)
   Genes: 1073351.3.177_17_19.peg

5. FMN Adenylyltransferase (FMNAT), EC 2.7.7.2
   ATP + FMN + H+ -> FAD + Diphosphate  (cytosol)
   Genes: 1073351.3.177_17_19.peg

6. diaminohydroxyphosphoribosylaminopryrimidine deaminase (25drapp) (DHPPDA2), EC 3.5.4.26
   2,5-Diamino-6-(ribosylamino)-4-(3H)-pyrimidinone 5-phosphate + H2O + H+ -> 5-Amino-6-(5-phosphoribosylamino)uracil + Ammonium  (cytosol)
   Genes: 1073351.3.694_2_5.peg

7. 5-amino-6-(5-phosphoribosylamino)uracil reductase (APRAUR), EC 1.1.1.193
   5-Amino-6-(5-phosphoribosylamino)uracil + H+ + NADPH -> 5-Amino-6-(5-phosphoribitylamino)uracil + NADP+  (cytosol)
   Genes: 1073351.3.694_2_5.peg

8. pyrimidine phosphatase (PMDPHT), EC 3.1.3.-
   5-Amino-6-(5-phosphoribitylamino)uracil + H2O -> 4-(1-D-Ribitylamino)-5-aminouracil + phosphate  (cytosol)

9. Ferroxidase (FERO), EC 1.16.3.1
   4 Fe2+ + 4 H+ + O2 -> 4 Fe3+ + 2 H2O  (cytosol)
   Genes: HMPREF1181_RS02165

10. GTP cyclohydrolase II (GTPCII), EC 3.5.4.25
   GTP + 3 H2O -> 2,5-Diamino-6-hydroxy-4-(5-phosphoribosylamino)-pyrimidine + Formate + 2 H+ + Diphosphate  (cytosol)
   Genes: 1073351.3.768_6.peg

11. diaminohydroxyphosphoribosylaminopyrimidine deaminase (DHPPDA), EC 3.5.4.26
   2,5-Diamino-6-hydroxy-4-(5-phosphoribosylamino)-pyrimidine + H2O + H+ -> 5-Amino-6-(5-phosphoribosylamino)uracil + Ammonium  (cytosol)
   Genes: HMPREF1181_RS03385 and HMPREF1181_RS03385

12. GTP diphosphokinase (GTPDPK), EC 2.7.6.5
   ATP + GTP -> AMP + Guanosine 3-diphosphate 5-triphosphate + H+  (cytosol)
   Genes: HMPREF1181_RS16240 or HMPREF1181_RS09205 or (WP_016662852.1 or WP_016661929.1)

13. 5-Nucleotidase (dTMP) (NTD5_a), EC 3.1.3.35, 3.1.3.5, 3.1.3.89
   H2O + NMN -> phosphate + N-Ribosylnicotinamide  (cytosol)
   Genes: HMPREF1181_RS04030 or HMPREF1181_RS03620 or HMPREF1181_RS03625